One subsystem of AGORA2 Lactococcus garvieae DCC43, a genome-scale metabolic model of Lactococcus garvieae DCC43, version 2.01: 6 reactions and 5 genes.
Reactions are grouped by the subsystem they have in other AGORA2 strains.

- D-Erythrose 4-phosphate + H2O + NAD+ <=> 4-Phospho-D-erythronate + 2 H+ + NADH in the cytoplasm. Erythrose 4-phosphate dehydrogenase (EC 1.2.1.72), encoded by 1231377.3.1610.peg.
- 4-Hydroxy-L-threonine + H+ <=> 3-Aminopropane-1,2-diol + CO2 in the cytoplasm. 4-Hydroxy-L-threonine decarboxylase, encoded by WP_003135705.1.
- Glyceraldehyde 3-phosphate + L-glutamine + D-ribulose 5-phosphate(2-) => L-glutamate + 3 H2O + H+ + phosphate + Pyridoxal 5-phosphate in the cytoplasm. Pyridoxine biosynthesis glutamine amidotransferase (EC 2.4.2.-), no gene assigned.
- ATP + Pyridoxamine => ADP + H+ + Pyridoxamine 5-phosphate in the cytoplasm. Pyridoxamine Kinase (EC 2.7.1.35), encoded by WP_003135813.1 or C426_RS06535.
- ATP + Pyridoxal => ADP + H+ + Pyridoxal 5-phosphate in the cytoplasm. Pyridoxal Kinase (EC 2.7.1.35), encoded by 1231377.3.1316_11.peg.
- ATP + Pyridoxine => ADP + H+ + Pyridoxine 5-phosphate in the cytoplasm. Pyridoxine Kinase (EC 2.7.1.35), encoded by C426_RS06535 or WP_003135813.1.

Subsystem: Vitamin B6 metabolism